MegaModel for ASV00239;seqs=120783;samples=1230 from 2 members (ModelSEED/MicrobiomeNotebooks): Peptide metabolism
Organism: an organism or community that the file does not name
15 reactions and 2 genes.
The model file names no subsystems; reactions are grouped by the subsystem or pathway that their identifiers have in BiGG, VMH, KEGG or MetaCyc, so a group may be only a fragment of its pathway.

- L-alanyl-L-aspartate + Water ⇌ L-alanine + L-aspartate in the cytosol. Hydrolysis of L-alanyl-L-aspartate (EC 3.4.11.23), encoded by A4V00_RS10270 or A4V00_RS05225. MetaNetX MNXR63966.
- L-alanyl-L-glutamine + Water ⇌ L-alanine + L-glutamine in the cytosol. Hydrolysis of L-alanyl-L-glutamine (EC 3.4.11.23), encoded by A4V00_RS10270 or A4V00_RS05225. MetaNetX MNXR63967.
- L-alanyl-L-glutamate + Water ⇌ L-alanine + L-glutamate in the cytosol. Hydrolysis of L-alanyl-L-glutamate (EC 3.4.11.23), encoded by A4V00_RS10270 or A4V00_RS05225. MetaNetX MNXR46338.
- L-alanylglycine + Water ⇌ Glycine + L-alanine in the cytosol. Hydrolysis of L-alanylglycine (EC 3.4.11.23), encoded by A4V00_RS10270 or A4V00_RS05225. MetaNetX MNXR63968.
- L-alanyl-L-histidine + Water ⇌ L-histidine + L-alanine in the cytosol. Hydrolysis of L-alanyl-L-histidine (EC 3.4.11.23), encoded by A4V00_RS10270 or A4V00_RS05225. MetaNetX MNXR63969.
- L-alanyl-L-leucine + Water ⇌ L-leucine + L-alanine in the cytosol. Hydrolysis of L-alanyl-L-leucine (EC 3.4.11.23), encoded by A4V00_RS10270 or A4V00_RS05225. MetaNetX MNXR14387.
- L-alanyl-L-threonine + Water ⇌ L-threonine + L-alanine in the cytosol. Hydrolysis of L-alanyl-L-threonine (EC 3.4.11.23), encoded by A4V00_RS10270 or A4V00_RS05225. MetaNetX MNXR80879.
- L-methionyl-L-alanine + Water ⇌ L-alanine + L-methionine in the cytosol. Hydrolysis of L-methionyl-L-alanine (EC 3.4.11.23), encoded by A4V00_RS10270 or A4V00_RS05225. MetaNetX MNXR80876.
- Glycyl-L-methionine + Water ⇌ Glycine + L-methionine in the cytosol. Hydrolysis of Glycyl-L-methionine (EC 3.4.11.23), encoded by A4V00_RS10270 or A4V00_RS05225. MetaNetX MNXR63965.
- Glycyl-L-asparagine + Water ⇌ L-asparagine + Glycine in the cytosol. Hydrolysis of Glycyl-L-asparagine (EC 3.4.11.23), encoded by A4V00_RS10270 or A4V00_RS05225. MetaNetX MNXR63971.
- Glycyl-L-aspartate + Water ⇌ L-aspartate + Glycine in the cytosol. Hydrolysis of Glycyl-L-aspartate (EC 3.4.11.23), encoded by A4V00_RS10270 or A4V00_RS05225. MetaNetX MNXR63975.
- Glycyl-L-glutamine + Water ⇌ L-glutamine + Glycine in the cytosol. Hydrolysis of Glycyl-L-glutamine (EC 3.4.11.23), encoded by A4V00_RS10270 or A4V00_RS05225. MetaNetX MNXR63972.
- Glycyl-L-glutamate + Water ⇌ L-glutamate + Glycine in the cytosol. Hydrolysis of Glycyl-L-glutamate (EC 3.4.11.23), encoded by A4V00_RS10270 or A4V00_RS05225. MetaNetX MNXR63973.
- Glycyl-L-tyrosine + Water ⇌ L-tyrosine + Glycine in the cytosol. Hydrolysis of Glycyl-L-tyrosine (EC 3.4.11.23), encoded by A4V00_RS10270 or A4V00_RS05225. MetaNetX MNXR29607.
- Gly-Cys + Water → L-cysteine + Glycine in the cytosol. Gly-Cys aminopeptidase, encoded by A4V00_RS10270 or A4V00_RS05225. MetaNetX MNXR29604.